A KEGG organism pathway
Organism: Burkholderia thailandensis MSMB59 (Prokaryotes > Bacteria > Betaproteobacteria > Burkholderia)
The steps and any description are KEGG's general ones. This genome's genes are matched to them by orthology.
Only part of this genome's gene assignments is listed here.

## Reactions
* D-Glucuronolactone <=> D-Glucarate. D-Glucuronolactone + NAD+ + 2 H2O <=> D-Glucarate + NADH + H+ (R02957, EC 1.2.1.3). Catalysed by aldehyde dehydrogenase (NAD+): BTHA_2101, BTHA_3032.
* D-Glucarate <=> 5-Dehydro-4-deoxy-D-glucarate. D-Glucarate <=> 5-Dehydro-4-deoxy-D-glucarate + H2O (R02752, EC 4.2.1.40). Catalysed by glucarate dehydratase: gudD (BTHA_243).
* 5-Dehydro-4-deoxy-D-glucarate <=> 2,5-Dioxopentanoate. 5-Dehydro-4-deoxy-D-glucarate <=> 2,5-Dioxopentanoate + H2O + CO2 (R02279, EC 4.2.1.41). Catalysed by 5-dehydro-4-deoxyglucarate dehydratase: kdgD (BTHA_247).
* 2,5-Dioxopentanoate <=> 2-Oxoglutarate. 2,5-Dioxopentanoate + NADP+ + H2O <=> 2-Oxoglutarate + NADPH + H+ (R00264, EC 1.2.1.3). Catalysed by aldehyde dehydrogenase (NAD+): BTHA_2101, BTHA_3032.
* 5-Dehydro-4-deoxy-D-glucarate <=> 2-Hydroxy-3-oxopropanoate + Pyruvate. 5-Dehydro-4-deoxy-D-glucarate <=> Pyruvate + 2-Hydroxy-3-oxopropanoate (R02754, EC 4.1.2.20). Catalysed by 2-dehydro-3-deoxyglucarate aldolase: BTHA_291.
* 2-Hydroxy-3-oxopropanoate + Pyruvate <=> 2-Dehydro-3-deoxy-D-glucarate (R03277, EC 4.1.2.20). Catalysed by 2-dehydro-3-deoxyglucarate aldolase: BTHA_291.
* D-Glucarate <=> 2-Dehydro-3-deoxy-D-glucarate. D-Glucarate <=> 2-Dehydro-3-deoxy-D-glucarate + H2O (R08056, EC 4.2.1.40). Catalysed by glucarate dehydratase: gudD.
* 2-Dehydro-3-deoxy-L-arabinonate <=> 2,5-Dioxopentanoate. 2-Dehydro-3-deoxy-L-arabinonate <=> 2,5-Dioxopentanoate + H2O (R02278, EC 4.2.1.43). Catalysed by 2-keto-3-deoxy-L-arabinonate dehydratase: araD (BTHA_3565).
* D-Galacturonate => D-Galactaro-1,5-lactone. D-Galacturonate + NAD+ <=> D-Galactaro-1,5-lactone + NADH + H+ (R10841, EC 1.1.1.203). Catalysed by uronate dehydrogenase: BTHA_241.
* D-Galactaro-1,5-lactone <=> D-Galactaro-1,4-lactone (R10846, EC 5.4.1.4). Catalysed by D-galactarolactone isomerase: BTHA_4107.
* L-Arabinose <=> L-Arabinono-1,4-lactone. L-Arabinose + NAD+ <=> L-Arabinono-1,4-lactone + NADH + H+ (R01757, EC 1.1.1.376). Catalysed by L-arabinose 1-dehydrogenase: BTHA_3566.
* L-Arabinono-1,4-lactone <=> L-Arabinonate. L-Arabinono-1,4-lactone + H2O <=> L-Arabinonate (R02526, EC 3.1.1.15). Catalysed by L-arabinonolactonase: BTHA_3570.
* L-Arabinonate <=> 2-Dehydro-3-deoxy-L-arabinonate. L-Arabinonate <=> 2-Dehydro-3-deoxy-L-arabinonate + H2O (R02522, EC 4.2.1.25). Catalysed by L-arabonate dehydrase: BTHA_3563.
* D-Galactarate <=> 5-Dehydro-4-deoxy-D-glucarate. D-Galactarate <=> 5-Dehydro-4-deoxy-D-glucarate + H2O (R05608, EC 4.2.1.42). Catalysed by galactarate dehydratase: garD (BTHA_242).
* L-Arabinose <=> L-Arabinono-1,4-lactone. L-Arabinose + NADP+ <=> L-Arabinono-1,4-lactone + NADPH + H+ (R10787, EC 1.1.1.376). Catalysed by L-arabinose 1-dehydrogenase: BTHA_3566.

Name of this pathway: Ascorbate and aldarate metabolism - Burkholderia thailandensis MSMB59
KEGG pathway btv00053
Class: Metabolism > Carbohydrate metabolism
